Starch and sucrose metabolism in Pseudomonas aeruginosa MRW44 1
Subsystem of AGORA2 Pseudomonas aeruginosa MRW44 1, a genome-scale metabolic model of Pseudomonas aeruginosa MRW44 1, version 2.01. It holds 12 reactions and 12 genes.
Reactions are grouped by the subsystem they have in other AGORA2 strains.

reaction | equation | compartment | EC | gene rule | PMID
1,4-beta-D-Glucan glucohydrolase | cellobiose + H2O => 2 D-glucose | cytoplasm | 3.2.1.21 | WP_003113557.1 | -
beta-glucosidase (methyl-alpha-D-glucoside) | H2O + alpha-Methyl-D-glucoside <=> D-glucose + methanol | cytoplasm | 3.2.1.21 | WP_003113557.1 | -
beta-glucosidase | H2O + beta-Methylglucoside <=> D-glucose + methanol | cytoplasm | 3.2.1.21 | WP_003113557.1 | -
Sucrose:sucrose 1F-beta-D-fructosyltransferase | 2 Sucrose <=> 1F-beta-D-Fructosylsucrose + D-glucose | cytoplasm | - | A542_RS0114295 or A542_RS0100640 or WP_003102657.1 or WP_003099996.1 | -
glycogen synthase (ADPGlc) | ADP alpha-D-glucoside(2-) => ADP + Glycogen + H+ | cytoplasm | 2.4.1.21 | A542_RS0115725 | -
glycogen phosphorylase | Glycogen + phosphate => D-Glucose 1-phosphate | cytoplasm | - | WP_003100816.1 or A542_RS0115620 | -
maltose trehalose isomerase | Trehalose <=> Maltose | cytoplasm | 5.4.99.16 | WP_003088929.1 or A542_RS0115660 | -
Amylomaltase (maltotriose) | Maltose + maltotriose => D-glucose + Maltotetraose | cytoplasm | 2.4.1.25 | A542_RS0115715 | -
Amylomaltase (maltotetraose) | Maltose + Maltotetraose => D-glucose + maltopentaose | cytoplasm | 2.4.1.25 | A542_RS0115715 | -
Amylomaltase (maltopentaose) | Maltose + maltopentaose => D-glucose + Maltohexaose | cytoplasm | 2.4.1.25 | A542_RS0115715 | -
Amylomaltase (maltohexaose) | Maltose + Maltohexaose => D-glucose + maltoheptaose | cytoplasm | 2.4.1.25 | A542_RS0115715 | -
Alpha, Alpha-Trehalase | H2O + Trehalose => 2 D-glucose | cytoplasm | 3.2.1.28 | A542_RS0128045 | -